# Carbapenem biosynthesis - Bifidobacterium adolescentis JCM 19861
KEGG pathway bfj00332
Organism: Bifidobacterium adolescentis JCM 19861 (Prokaryotes > Bacteria > Actinomycetota > Bifidobacterium)
Genes are placed on KEGG's reference pathway by orthology. The organism may not use every step.
Class: Metabolism > Biosynthesis of other secondary metabolites

Reactions:
* L-Glutamate => L-Glutamyl 5-phosphate. ATP + L-Glutamate <=> ADP + L-Glutamyl 5-phosphate (R00239, EC 2.7.2.11). Catalysed by glutamate 5-kinase: proB (B19861_02420).
* L-Glutamyl 5-phosphate => L-Glutamate 5-semialdehyde. L-Glutamate 5-semialdehyde + Orthophosphate + NADP+ <=> L-Glutamyl 5-phosphate + NADPH + H+ (R03313, EC 1.2.1.41). Catalysed by glutamate-5-semialdehyde dehydrogenase: B19861_10790.
